Taurine and hypotaurine metabolism in Secundilactobacillus kimchicus JCM 15530
Subsystem of Lactobacillus kimchicus JCM 15530 (Tjmoutinho/Lactobacillus), a genome-scale metabolic model of Secundilactobacillus kimchicus JCM 15530. It holds 3 reactions and 8 genes.
The model file names no subsystems; reactions are grouped by the subsystem or pathway that their identifiers have in BiGG, VMH, KEGG or MetaCyc, so a group may be only a fragment of its pathway.

1. ATP:acetate phosphotransferase, EC 2.7.2.1, 2.7.2.15
   ATP + Acetate ⇌ ADP + Acetylphosphate  (cytosol)
   Genes: 1302272_._4_._peg_._1226 or 1302272_._4_._peg_._1227 or 1302272_._4_._peg_._1578 or 1302272_._4_._peg_._3715

2. acetyl-CoA:phosphate acetyltransferase, EC 2.3.1.8
   Phosphate + Acetyl-CoA ⇌ CoA + Acetylphosphate  (cytosol)
   Genes: 1302272_._4_._peg_._2570 or 1302272_._4_._peg_._2571 or 1302272_._4_._peg_._2572

3. L-arginine:taurine amidinotransferase, EC 2.1.4.1
   L-Arginine + Taurine ⇌ Ornithine + Taurocyamine  (cytosol)
   Genes: 1302272_._4_._peg_._1386